Glutamate metabolism in Escherichia coli KTE53
Subsystem of AGORA2 Escherichia coli KTE53, a genome-scale metabolic model of Escherichia coli KTE53, version 2.01. It holds 12 reactions and 20 genes.

reaction | equation | compartment | EC | gene rule | PMID
GLUHL: D-Glutamate hydro-lyase (cyclizing) | D-Glutamate <-> 5-Oxo-D-proline + Water | cytosol | - | A1SE_RS06665 | -
GLUR: glutamate racemase | D-Glutamate <-> L-glutamate | cytosol | 5.1.1.3 | 1182660.3.5033.peg | -
ABTAr: 4-aminobutyrate transaminase | 4-Aminobutanoate + 2-Oxoglutarate <-> L-glutamate + Succinic semialdehyde | cytosol | 2.6.1.19 | A1SE_RS06545 | -
ALATA_L: L-Alanine Transaminase | 2-Oxoglutarate + L-alanine <-> L-glutamate + Pyruvate | cytosol | 2.6.1.2 | 1182660.3.3033.peg | -
G1PT: ATP:L-glutamate 1-phosphotransferase | ATP + L-glutamate + proton <-> ADP + L-Glutamyl 1-phosphate | cytosol | - | A1SE_RS05230 or WP_000111269.1 | -
GLNS: Glutamine Synthetase | ATP + L-glutamate + Ammonium -> ADP + L-glutamine + proton + hydrogenphosphate | cytosol | 6.3.1.2 | 1182660.3.4925_18.peg | -
GLUN: glutaminase | L-glutamine + Water -> L-glutamate + Ammonium | cytosol | 1.4.1.13, 1.4.7.1, 3.5.1.2, 3.5.1.38, 4.3.3.6, 6.3.4.2, 6.3.5.2, 6.3.5.4, 6.3.5.5 | 1182660.3.2136.peg or 1182660.3.931.peg | -
GLUDC: Glutamate Decarboxylase | L-glutamate + proton -> 4-Aminobutanoate + Carbon dioxide | cytosol | 4.1.1.15 | (A1SE_RS01380 or A1SE_RS12605) or (WP_000978663.1 or WP_001295380.1) | -
GLUOX: L-Glutamate:NADP+ oxidoreductase (transaminating) | 2 L-glutamate + Nicotinamide adenine dinucleotide phosphate <-> 2-Oxoglutarate + L-glutamine + proton + Nicotinamide adenine dinucleotide phosphate - reduced | cytosol | 1.4.1.13 | (A1SE_RS02945 or A1SE_RS06605) and A1SE_RS02950 | -
GLUSx: glutamate synthase (NADH2) | 2-Oxoglutarate + L-glutamine + proton + Nicotinamide adenine dinucleotide - reduced -> 2 L-glutamate + Nicotinamide adenine dinucleotide | cytosol | 1.4.1.13 | 1182660.3.3185_2.peg or 1182660.3.4177_1.peg or 1182660.3.4178_2.peg | -
P5CD: 1-pyrroline-5-carboxylate dehydrogenase | 1-Pyrroline-5-carboxylate + 2 Water + Nicotinamide adenine dinucleotide -> L-glutamate + proton + Nicotinamide adenine dinucleotide - reduced | cytosol | 1.5.1.12 | A1SE_RS14860 | -
PUTA3: 1-pyrroline-5-carboxylate dehydrogenase | L-Glutamate 5-semialdehyde + Water + Nicotinamide adenine dinucleotide -> L-glutamate + 2 proton + Nicotinamide adenine dinucleotide - reduced | cytosol | 1.5.1.12 | A1SE_RS14860 | -

Genes: A1SE_RS06545, 1182660.3.3033.peg, A1SE_RS05230, WP_000111269.1, 1182660.3.4925_18.peg, A1SE_RS01380, A1SE_RS12605, WP_000978663.1, WP_001295380.1, A1SE_RS06665, 1182660.3.2136.peg, 1182660.3.931.peg, A1SE_RS02945, A1SE_RS06605, A1SE_RS02950, 1182660.3.5033.peg, 1182660.3.3185_2.peg, 1182660.3.4177_1.peg, 1182660.3.4178_2.peg, A1SE_RS14860